Cardiolipin Biosynthesis CL(14:0/15:0/i-16:0/i-18:0) (SMP0199580, PW201273)

Organism: Homo sapiens
Category: Metabolite Pathway / Metabolic

Description:
Cardiolipin (CL) is an important component of the inner mitochondrial membrane where it constitutes about 20% of the total lipid composition. It is essential for the optimal function of numerous enzymes that are involved in mitochondrial energy metabolism (Wikipedia). Cardiolipin biosynthesis occurs mainly in the mitochondria, but there also exists an alternative synthesis route for CDP-diacylglycerol that takes place in the endoplasmic reticulum. This second route may supplement this pathway. All membrane-localized enzymes are coloured dark green in the image. First, dihydroxyacetone phosphate (or glycerone phosphate) from glycolysis is used by the cytosolic enzyme glycerol-3-phosphate dehydrogenase [NAD(+)] to synthesize sn-glycerol 3-phosphate. Second, the mitochondrial outer membrane enzyme glycerol-3-phosphate acyltransferase esterifies an acyl-group to the sn-1 position of sn-glycerol 3-phosphate to form 1-acyl-sn-glycerol 3-phosphate (lysophosphatidic acid or LPA). Third, the enzyme 1-acyl-sn-glycerol-3-phosphate acyltransferase converts LPA into phosphatidic acid (PA or 1,2-diacyl-sn-glycerol 3-phosphate) by esterifying an acyl-group to the sn-2 position of the glycerol backbone. PA is then transferred to the inner mitochondrial membrane to continue cardiolipin synthesis. Fourth, magnesium-dependent phosphatidate cytidylyltransferase catalyzes the conversion of PA into CDP-diacylglycerol. Fifth, CDP-diacylglycerol--glycerol-3-phosphate 3-phosphatidyltransferase synthesizes phosphatidylglycerophosphate (PGP). Sixth, phosphatidylglycerophosphatase and protein-tyrosine phosphatase dephosphorylates PGP to form phosphatidylglycerol (PG). Last, cardiolipin synthase catalyzes the synthesis of cardiolipin by transferring a phosphatidyl group from a second CDP-diacylglycerol to PG. It requires a divalent metal cation cofactor.

Reactions among these elements:
1. Dihydroxyacetone phosphate + NADH => Glycerol 3-phosphate + NAD; catalyst: Glycerol-3-phosphate dehydrogenase [NAD(+)], cytoplasmic (GPD1)
2. CDP-DG(14:0/15:0) + Glycerol 3-phosphate => PGP(14:0/15:0) + Cytidine monophosphate; catalyst: CDP-diacylglycerol--glycerol-3-phosphate 3-phosphatidyltransferase, mitochondrial
3. Tetradecanoyl-CoA  + Glycerol 3-phosphate => Coenzyme A + LysoPA(14:0/0:0); catalyst: Glycerol-3-phosphate acyltransferase (GPAM), glycerol-3-phosphate acyltransferase
4. LysoPA(14:0/0:0) + Pentadecanoyl-CoA => Coenzyme A + PA(14:0/15:0); catalyst: 1-Acyl-sn-glycerol-3-phosphate acyltransferase epsilon

Proteins:
Glycerol-3-phosphate dehydrogenase [NAD(+)], cytoplasmic (GPD1, P21695); 1-Acyl-sn-glycerol-3-phosphate acyltransferase epsilon (AGPAT5, Q9NUQ2); Phosphatidate cytidylyltransferase 2 (CDS2, O95674); CDP-diacylglycerol--glycerol-3-phosphate 3-phosphatidyltransferase, mitochondrial (PGS1, Q32NB8); Phosphatidylglycerophosphatase and protein-tyrosine phosphatase 1 (PTPMT1, Q8WUK0); Cardiolipin synthase (CRLS1, Q9UJA2); Glycerol-3-phosphate acyltransferase

Genes in the diagram:
GPAM

Metabolites:
CDP-DG(14:0/15:0); CDP-DG(i-16:0/i-18:0); Coenzyme A; Cytidine monophosphate; Cytidine triphosphate; Dihydroxyacetone phosphate; Glycerol 3-phosphate; Hydrogen Ion; LysoPA(14:0/0:0); NAD; NADH; PA(14:0/15:0); Pentadecanoyl-CoA; PG(16:0/16:0); PGP(14:0/15:0); Phosphate; Pyrophosphate; Tetradecanoyl-CoA ; Water

References:
PMID 16678169, PMID 21173190, PMID 22409430, PMID 18238778, PMID 24549054, PMID 7772607, PMID 14702039, PMID 17974005